# Phosphatidylcholine Biosynthesis PC(18:1(11Z)/22:6(4Z,7Z,10Z,13Z,16Z,19Z)) (SMP0070161, PW071177)

Organism: Mus musculus
Category: Metabolite Pathway / Metabolic
Propagated by homology from PW015287

## Summary
Phosphatidylcholines (PC) are a class of phospholipids that incorporate a phosphocholine headgroup into a diacylglycerol backbone. They are the most abundant phospholipid in eukaryotic cell membranes and has both structural and signalling roles. In eukaryotes, there exist two phosphatidylcholine biosynthesis pathways: the Kennedy pathway and the methylation pathway. The Kennedy pathway begins with the direct phosphorylation of free choline into phosphocholine followed by conversion into CDP-choline and subsequently phosphatidylcholine. It is the major synthesis route in animals. The methylation pathway involves the 3 successive methylations of phosphatidylethanolamine to form phosphatidylcholine. The first reaction of the Kennedy pathway involves the cytosol-localized enzyme choline/ethanolamine kinase catalyzing the conversion of choline into phosphocholine. Second, choline-phosphate cytidylyltransferase, localized to the endoplasmic reticulum membrane, catalyzes the conversion of phosphocholine to CDP-choline. Last, choline/ethanolaminephosphotransferase catalyzes phosphatidylcholine biosynthesis from CDP-choline. It requires either magnesium or manganese ions as cofactors. A parallel Kennedy pathway forms phosphatidylethanolamine from ethanolamine - the only difference being a different enzyme, ethanolamine-phosphate cytidylyltransferase, catalyzing the second step. Phosphatidylethanolamine is also synthesized from phosphatidylserine in the mitochondrial membrane by phosphatidylserine decarboxylase. Phosphatidylethanolamine funnels into the methylation pathway in which phosphatidylethanolamine N-methyltransferase (PEMT) then catalyzes three sequential N-methylation steps to convert phosphatidylethanolamine to phosphatidylcholine. PEMT uses S-adenosyl-L-methionine as a methyl donor.

## Steps
1. Ethanolamine + Adenosine triphosphate => Adenosine diphosphate + Hydrogen Ion + O-Phosphoethanolamine; enzyme: Choline kinase alpha (Chka); EC 2.7.1.82
2. Cytidine triphosphate + O-Phosphoethanolamine => CDP-Ethanolamine + Pyrophosphate; enzyme: Ethanolamine-phosphate cytidylyltransferase (Pcyt2); EC 2.7.7.14
3. CDP-Ethanolamine + DG(18:1(11Z)/22:6(4Z,7Z,10Z,13Z,16Z,19Z)/0:0) => Cytidine monophosphate + PE(18:1(11Z)/22:6(4Z,7Z,10Z,13Z,16Z,19Z)); enzyme: Choline/ethanolaminephosphotransferase 1 (Cept1)
4. Transport: PE(18:1(11Z)/22:6(4Z,7Z,10Z,13Z,16Z,19Z)) [Mitochondrial Inner Membrane] => PE(18:1(11Z)/22:6(4Z,7Z,10Z,13Z,16Z,19Z)) [Mitochondrial membrane]
5. Transport: PE(18:1(11Z)/22:6(4Z,7Z,10Z,13Z,16Z,19Z)) [Endoplasmic Reticulum Membrane] => PE(18:1(11Z)/22:6(4Z,7Z,10Z,13Z,16Z,19Z)) [Mitochondrial membrane]
6. S-Adenosylmethionine + PE(18:1(11Z)/22:6(4Z,7Z,10Z,13Z,16Z,19Z)) => S-Adenosylhomocysteine + PE-NMe(18:1(11Z)/22:6(4Z,7Z,10Z,13Z,16Z,19Z)); enzyme: Phosphatidylethanolamine N-methyltransferase (Pemt)
7. PE-NMe(18:1(11Z)/22:6(4Z,7Z,10Z,13Z,16Z,19Z)) + S-Adenosylmethionine => PE-NMe2(18:1(11Z)/22:6(4Z,7Z,10Z,13Z,16Z,19Z)) + S-Adenosylhomocysteine; enzyme: Phosphatidylethanolamine N-methyltransferase (Pemt); EC 2.1.1.71
8. PE-NMe2(18:1(11Z)/22:6(4Z,7Z,10Z,13Z,16Z,19Z)) + S-Adenosylmethionine => S-Adenosylhomocysteine + PC(18:1(11Z)/22:6(4Z,7Z,10Z,13Z,16Z,19Z)); enzyme: Phosphatidylethanolamine N-methyltransferase (Pemt); EC 2.1.1.71
9. Transport: PC(18:1(11Z)/22:6(4Z,7Z,10Z,13Z,16Z,19Z)) [Endoplasmic Reticulum Membrane] => PC(18:1(11Z)/22:6(4Z,7Z,10Z,13Z,16Z,19Z)) [Mitochondrial membrane]
10. Choline + Adenosine triphosphate => Adenosine diphosphate + Phosphorylcholine; enzyme: Choline kinase alpha (Chka)
11. Cytidine triphosphate + Phosphorylcholine => CDP-Choline + Pyrophosphate; enzyme: Choline-phosphate cytidylyltransferase A (Pcyt1a); EC 2.7.7.15
12. CDP-Choline + DG(18:1(11Z)/22:6(4Z,7Z,10Z,13Z,16Z,19Z)/0:0) => Cytidine monophosphate + Hydrogen Ion + PC(18:1(11Z)/22:6(4Z,7Z,10Z,13Z,16Z,19Z)); enzyme: Choline/ethanolaminephosphotransferase 1 (Cept1)
13. PS(18:1(11Z)/22:6(4Z,7Z,10Z,13Z,16Z,19Z)) => Carbon dioxide + PE(18:1(11Z)/22:6(4Z,7Z,10Z,13Z,16Z,19Z)); enzyme: Phosphatidylserine decarboxylase proenzyme, mitochondrial (Pisd)

## Proteins
Choline-phosphate cytidylyltransferase A (Pcyt1a, P49586); Ethanolamine-phosphate cytidylyltransferase (Pcyt2, Q922E4); Choline kinase alpha (Chka, O54804); Choline/ethanolaminephosphotransferase 1 (Cept1, Q8BGS7); Phosphatidylethanolamine N-methyltransferase (Pemt, Q61907); Phosphatidylserine decarboxylase proenzyme, mitochondrial (Pisd, Q8BSF4)

## Metabolites
Adenosine diphosphate; Adenosine triphosphate; CDP-Choline; CDP-Ethanolamine; Carbon dioxide; Choline; Cytidine monophosphate; Cytidine triphosphate; DG(18:1(11Z)/22:6(4Z,7Z,10Z,13Z,16Z,19Z)/0:0); Ethanolamine; Hydrogen Ion; O-Phosphoethanolamine; PC(18:1(11Z)/22:6(4Z,7Z,10Z,13Z,16Z,19Z)); PE(18:1(11Z)/22:6(4Z,7Z,10Z,13Z,16Z,19Z)); PE-NMe(18:1(11Z)/22:6(4Z,7Z,10Z,13Z,16Z,19Z)); PE-NMe2(18:1(11Z)/22:6(4Z,7Z,10Z,13Z,16Z,19Z)); PS(18:1(11Z)/22:6(4Z,7Z,10Z,13Z,16Z,19Z)); Phosphorylcholine; Pyrophosphate; S-Adenosylhomocysteine; S-Adenosylmethionine

## References
PMID 15489334, PMID 21183079, PMID 19468303, PMID 15161093, PMID 12693553